Valine, leucine and isoleucine degradation in an organism or community that the file does not name
Subsystem of SRR9206226.asm1 (Gibbons-Lab/2021_microbiome_course_data), a genome-scale metabolic model of an organism or community that the file does not name. It holds 8 reactions and 6 genes.
The model file names no subsystems; reactions are grouped by the subsystem or pathway that their identifiers have in BiGG, VMH, KEGG or MetaCyc, so a group may be only a fragment of its pathway.

reaction | equation | compartment | EC | gene rule | PMID
3-hydroxyacyl-CoA dehydratase (3-hydroxyisobutyryl-CoA) (mitochondria) | 2-Methylprop-2-enoyl-CoA + H2O -> (S)-3-Hydroxyisobutyryl-CoA | cytosol | 4.2.1.17 | k141_21_243 | -
2-oxoisovalerate dehydrogenase (acylating; 4-methyl-2-oxopentaoate) | 4-Methyl-2-oxopentanoate + CoA + NAD+ <-> CO2 + Isovaleryl-CoA + NADH | cytosol | 1.2.1.25 | k141_38_34 or (k141_38_32 and k141_6_31) or (k141_38_34 and k141_6_31) or (k141_6_31 and k141_7_33) or (k141_38_32 and k141_38_34 and k141_6_31) | -
2-oxoisovalerate dehydrogenase (acylating; 3-methyl-2-oxobutanoate) | 3-Methyl-2-oxobutanoate + CoA + NAD+ -> CO2 + Isobutyryl-CoA + NADH | cytosol | 1.2.1.25 | k141_38_34 or (k141_38_32 and k141_6_31) or (k141_38_34 and k141_6_31) or (k141_6_31 and k141_7_33) or (k141_38_32 and k141_38_34 and k141_6_31) | -
2-oxoisovalerate dehydrogenase (acylating; 3-methyl-2-oxopentanoate) | (S)-3-Methyl-2-oxopentanoate + CoA + NAD+ -> 2-Methylbutanoyl-CoA + CO2 + NADH | cytosol | 1.2.1.25 | k141_38_34 or (k141_38_32 and k141_6_31) or (k141_38_34 and k141_6_31) or (k141_6_31 and k141_7_33) or (k141_38_32 and k141_38_34 and k141_6_31) | -
2-oxoisovalerate dehydrogenase (acylating; 3-methyl-2-oxopentanoate) | 2-Methylbutanoyl-CoA + FAD -> Trans-2-Methylbut-2-enoyl-CoA + FADH2 | cytosol | 1.3.99.3 | - | -
2 Methylprop 2 enoyl CoA  2 Methylbut 2 enoyl CoA | Trans-2-Methylbut-2-enoyl-CoA + H2O -> (S)-3-Hydroxy-2-methylbutyryl-CoA | cytosol | 4.2.1.17 | k141_21_243 | -
3 hydroxyacyl CoA dehydrogenase  2 Methylacetoacetyl CoA | (S)-3-Hydroxy-2-methylbutyryl-CoA + NAD+ <-> 2-Methyl-3-acetoacetyl-CoA + H+ + NADH | cytosol | 1.1.1.178, 1.1.1.35 | k141_47_57 | -
2-Methylacetyl-CoA thiolase | 2-Methyl-3-acetoacetyl-CoA + CoA -> Acetyl-CoA + Propanoyl-CoA | cytosol | 2.3.1.16, 2.3.1.9 | - | -